1196174.3 (emmamglass/PATHGENN): D-Alanine metabolism
Organism: Listeria monocytogenes serotype 4b str. 02-6679
4 reactions and 7 genes.
The model file names no subsystems; reactions are grouped by the subsystem or pathway that their identifiers have in BiGG, VMH, KEGG or MetaCyc, so a group may be only a fragment of its pathway.
The model names genes by KEGG entries, such as lmf:LMOf2365_0905. These are probably homologs, not this organism's own genes.

reaction | equation | compartment | EC | gene rule | PMID
ALAR | L-Alanine ⇌ D-Alanine | cytosol | 5.1.1.1 | lmf:LMOf2365_0905 or rrs:RoseRS_2559 | -
D-Alanine:poly(ribitol phosphate) ligase (AMP-forming) | (Ribitol phosphate)n + ATP + D-Alanine ⇌ O-D-Alanyl-poly(ribitol phosphate) + PPi + AMP + H+ | cytosol | 6.1.1.13 | lmo:lmo0972 or lmog:BN389_10040 | -
ALAALAr | ATP + 2 D-Alanine → Ala-Ala + ADP + Phosphate + H+ | cytosol | 6.3.2.4 | emt:CPZ25_010890 or lmf:LMOf2365_0872 | -
D-Alanine Aminotransferase | 2-Oxoglutarate + D-Alanine ⇌ D-Glutamate + Pyruvate | cytosol | 2.6.1.21 | lmf:LMOf2365_1641 | -

Genes: lmf:LMOf2365_0905, rrs:RoseRS_2559, lmo:lmo0972, lmog:BN389_10040, emt:CPZ25_010890, lmf:LMOf2365_0872, lmf:LMOf2365_1641